Pathway: Aminobenzoate degradation - Escherichia coli O157:H7 TW14359 (EHEC)
KEGG pathway etw00627
Organism: Escherichia coli O157:H7 TW14359 (EHEC) (Prokaryotes > Bacteria > Enterobacteria > Escherichia)
The steps and any description are KEGG's general ones. This genome's genes are matched to them by orthology.
Class: Metabolism > Xenobiotics biodegradation and metabolism

Reactions:
- Benzoyl phosphate => Benzoate. Benzoyl phosphate + H2O <=> Benzoate + Orthophosphate (R01421, EC 3.6.1.7). Catalysed by acylphosphatase: yccX (ECSP_1074).
- Phenol => 4-Hydroxybenzoate. 4-Hydroxybenzoate <=> Phenol + CO2 (R01238, EC 4.1.1.61). Catalysed by vanillate/4-hydroxybenzoate decarboxylase subunit C: ECSP_3686; flavin prenyltransferase: ubiX (ECSP_3186), ECSP_3687; vanillate/4-hydroxybenzoate decarboxylase subunit D: ECSP_3685.
- 3-Hydroxy-5-oxohexanoate => 3-Hydroxy-5-oxohexanoyl-CoA. 3-Hydroxy-5-oxohexanoate + Acetyl-CoA <=> 3-Hydroxy-5-oxohexanoyl-CoA + Acetate (R07832, EC 2.8.3.8). Catalysed by acetate CoA-transferase: ydiF (ECSP_2261).
